THIAZOLE-SYN-GS1 in Nostoc punctiforme
Subsystem of Nostoc-punctiforme (paromita98/RECONSTRUCTION-OF-GENOME-SCALE-METABOLIC-MODEL), a genome-scale metabolic model of Nostoc punctiforme. It holds 4 reactions and 6 genes.

- H+ + Pyruvate + Glyceraldehyde3-phosphate -> CO2 + 1-deoxy-D-xylulose5-phosphate in the cytosol. 1-Deoxy-D-xylulose-5-phosphate pyruvate-lyase (carboxylating) (EC 2.2.1.7, 4.1.3.37), encoded by NC_010628_1_6750856_6752760. KEGG R05636; MetaNetX MNXR97831.
- 1-deoxy-D-xylulose5-phosphate + Iminoglycine + C-terminal Gly-NH-CH(2)-C(O)SH residue -> 2 H2O + (2R,5Z)-4-methyl-5-[2-(phosphonatooxy)ethylidene]-2,5-dihydro-1,3-thiazole-2-carboxylate + C-terminal Gly-Gly residue in the cytosol. thiazole synthase (EC 2.8.1.10), encoded by NC_010628_1_5099491_5097473.
- L-Cysteine + a [ThiI sulfur-carrier protein]-L-cysteine -> L-Alanine + a ThiI persulfide in the cytosol. RXN-9787 (EC 2.8.1.7), encoded by NC_010628_1_3197419_3196265 or NC_010628_1_516929_515796 or NC_010628_1_5977600_5978799 or NC_010628_1_8000286_7999165.
- 2 Reducedferredoxin + a ThiI persulfide + Adenylated-ThiS-Proteins -> AMP + 2 Oxidizedferredoxin + a [ThiI sulfur-carrier protein]-L-cysteine + C-terminal Gly-NH-CH(2)-C(O)SH residue in the cytosol. RXN-9788 (EC 2.8.1.7), encoded by NC_010628_1_3197419_3196265 or NC_010628_1_516929_515796 or NC_010628_1_5977600_5978799 or NC_010628_1_8000286_7999165.

Genes: NC_010628_1_6750856_6752760, NC_010628_1_3197419_3196265, NC_010628_1_516929_515796, NC_010628_1_5977600_5978799, NC_010628_1_8000286_7999165, NC_010628_1_5099491_5097473